Glycine, serine and threonine metabolism - Buchnera aphidicola JF98 (Acyrthosiphon pisum)
KEGG pathway baw00260
Organism: Buchnera aphidicola JF98 (Acyrthosiphon pisum) (Prokaryotes > Bacteria > Enterobacteria > Buchnera)
Projected from a reference pathway through KEGG orthologs, so not all of it need apply to this organism.
Class: Metabolism > Amino acid metabolism

Serine is derived from 3-phospho-D-glycerate, an intermediate of glycolysis, and glycine is derived from serine. Threonine is an essential amino acid, which animals cannot synthesize. In bacteria and plants, threonine is derived from aspartate.

## Reactions
  O-Phospho-L-homoserine => L-Threonine. O-Phospho-L-homoserine + H2O <=> L-Threonine + Orthophosphate (R01466, EC 4.2.3.1). Catalysed by threonine synthase: CWU_01240.
  Glycine <=> L-Serine. 5,10-Methylenetetrahydrofolate + Glycine + H2O <=> Tetrahydrofolate + L-Serine (R00945, EC 2.1.2.1). Catalysed by glycine hydroxymethyltransferase: glyA (CWU_01885).
  Dihydrolipoylprotein => Lipoylprotein. Dihydrolipoylprotein + NAD+ <=> Lipoylprotein + NADH + H+ (R03815, EC 1.8.1.4). Catalysed by dihydrolipoyl dehydrogenase: CWU_01325.
  L-Serine => L-Tryptophan. L-Serine + Indoleglycerol phosphate <=> L-Tryptophan + D-Glyceraldehyde 3-phosphate + H2O (R02722, EC 4.2.1.20). Catalysed by tryptophan synthase beta chain: CWU_01820.
  2-Phospho-D-glycerate <=> 3-Phospho-D-glycerate (R01518, EC 5.4.2.11). Catalysed by 2,3-bisphosphoglycerate-dependent phosphoglycerate mutase: gpmA (CWU_01965).
